1496.6008 (emmamglass/ProbioticsAndWomensHealth): Phenylpropanoid biosynthesis
Organism: Clostridioides difficile
4 reactions and 4 genes.
The model file names no subsystems; reactions are grouped by the subsystem or pathway that their identifiers have in BiGG, VMH, KEGG or MetaCyc, so a group may be only a fragment of its pathway.
Identifiers like noa:BKM31_32915 are KEGG genes, often of other species, which seem to stand in for this genome's matching genes.

reaction | equation | compartment | EC | gene rule | PMID
rxn33569_c: Beta-D-Glucosyl-2-Coumarinate Glucohydrolase | beta-D-Glucosyl-2-coumarinate + H2O <=> 2-Coumarinate + beta-D-Glucose | cytosol | 3.2.1.21 | noa:BKM31_32915 or now:GBF35_11770 | -
rxn33703_c: S-Adenosyl-L-Methionine:Caffeoyl-Coa 3-O-Methyltransferase | 5-Hydroxyferuloyl-CoA + S-Adenosyl-L-methionine <=> Sinapoyl-CoA + S-Adenosyl-homocysteine + H+ | cytosol | 2.1.1.104 | bce:BC4378 | -
rxn02118_c: phenylacrylic acid decarboxylase | 4-Coumarate + H+ => 4-Vinylphenol + CO2 | cytosol | 4.1.1.- | din:Selin_2041 | -
rxn02415_c: rxn02415 | Caffeate + H+ => 3,4-Dihydroxystyrene + CO2 | cytosol | 4.1.1.- | din:Selin_2041 | -